Transport reactions in Homo sapiens (part 13 of 20)
Subsystem of blankName (saracardoso/Metabolic_Models), a genome-scale metabolic model of Homo sapiens. It holds 4034 reactions and 586 genes.

2502. MAR04917
   CO2 [cytosol] ⇌ CO2 [endoplasmic reticulum]
   Evidence: PMID 3888072, 911815

2503. MAR04941
   CMP [cytosol] ⇌ CMP [endoplasmic reticulum]
   Evidence: PMID 7325681

2504. MAR05012
   N-acetyl-D-mannosamine [endoplasmic reticulum] → N-acetyl-D-mannosamine [extracellular]

2505. MAR05205
   apoA1 [cytosol] → apoA1 [endoplasmic reticulum]
   Evidence: PMID 12006608 Closed in the default model.

2506. MAR05245
   VLDL [endoplasmic reticulum] → VLDL [extracellular] Closed in the default model.

2507. MAR00006, EC 3.1.1.34, 3.1.1.23
   VLDL → 10385 TAG-VLDL pool + VLDL remnant  (extracellular)
   Genes: MGLL or ABHD12 or SDC1 or HSPG2 or ABHD6 or LPL or GPIHBP1

2508. MAR00007, EC 3.1.1.34
   H2O + TAG-VLDL pool → 1,2-diacylglycerol-VLDL pool + fatty acid-VLDL pool  (extracellular)
   Genes: LPL

2509. MAR00008, EC 3.1.1.34
   1,2-diacylglycerol-VLDL pool + H2O → 1-acylglycerol-VLDL pool + fatty acid-VLDL pool  (extracellular)
   Genes: LPL

2510. MAR00009
   1-acylglycerol-VLDL pool [extracellular] → 1-acylglycerol-VLDL pool [cytosol]

2511. Triacylglycerol Transport, EC 3.1.6.2
   TAG-VLDL pool [extracellular] → TAG-VLDL pool [cytosol] Closed in the default model.

2512. Export of Triglyceride
   TAG-VLDL pool [cytosol] → TAG-VLDL pool [extracellular] Closed in the default model.

2513. TAG-VLDL pool transport (Cytosol to Endoplasmic reticulum)
   TAG-VLDL pool [cytosol] → TAG-VLDL pool [endoplasmic reticulum] Closed in the default model.

2514. MAR05241
   VLDL remnant [extracellular] → VLDL remnant [lysosome]
   Genes: LDLR

2515. MAR05342
   H+ [cytosol] + Pi [cytosol] → H+ [endoplasmic reticulum] + Pi [endoplasmic reticulum]
   Genes: SLC17A7 or SLC17A3
   Evidence: PMID 8691743 Closed in the default model.

2516. MAR05347
   PPi [cytosol] → PPi [endoplasmic reticulum]
   Evidence: PMID 3031070, 6253473 Closed in the default model.

2517. MAR05354
   CDP-choline [cytosol] → CDP-choline [endoplasmic reticulum] Closed in the default model.

2518. MAR06386
   glucose-6-phosphate [cytosol] + Pi [endoplasmic reticulum] → glucose-6-phosphate [endoplasmic reticulum] + Pi [cytosol]
   Genes: SLC37A4
   Evidence: PMID 12811562

2519. MAR06387
   Na+ [cytosol] + Pi [cytosol] → Na+ [endoplasmic reticulum] + Pi [endoplasmic reticulum]
   Evidence: PMID 17466261 Closed in the default model.

2520. MAR06388
   Pi [endoplasmic reticulum] + PPi [cytosol] → Pi [cytosol] + PPi [endoplasmic reticulum]
   Evidence: PMID 8691743 Closed in the default model.

2521. MAR06425
   alpha-tocotrienol [cytosol] → alpha-tocotrienol [endoplasmic reticulum] Closed in the default model.

2522. MAR06430
   13-carboxy-alpha-tocotrienol [endoplasmic reticulum] → 13-carboxy-alpha-tocotrienol [cytosol] Closed in the default model.

2523. MAR06431
   13-carboxy-alpha-tocotrienol [cytosol] → 13-carboxy-alpha-tocotrienol [mitochondria]

2524. MAR06445
   13-carboxy-gamma-tocotrienol [endoplasmic reticulum] → 13-carboxy-gamma-tocotrienol [cytosol] Closed in the default model.

2525. MAR06446
   13-carboxy-gamma-tocotrienol [cytosol] → 13-carboxy-gamma-tocotrienol [mitochondria] Closed in the default model.

2526. MAR06463
   gamma-tocopherol [cytosol] → gamma-tocopherol [endoplasmic reticulum] Closed in the default model.

2527. MAR06468
   13-carboxy-gamma-tocopherol [cytosol] → 13-carboxy-gamma-tocopherol [endoplasmic reticulum] Closed in the default model.

2528. MAR06475
   alpha-tocopherol [cytosol] → alpha-tocopherol [endoplasmic reticulum] Closed in the default model.

2529. MAR06480
   13-carboxy-alpha-tocopherol [endoplasmic reticulum] → 13-carboxy-alpha-tocopherol [cytosol] Closed in the default model.

2530. MAR06481
   13-carboxy-alpha-tocopherol [cytosol] → 13-carboxy-alpha-tocopherol [mitochondria]

2531. MAR07257
   dolichyl-phosphate [endoplasmic reticulum] → dolichyl-phosphate [cytosol]

2532. MAR07262
   dolichol [cytosol] → dolichol [endoplasmic reticulum] Closed in the default model.

2533. MAR07272
   dolichyl-phosphate-D-mannose [cytosol] → dolichyl-phosphate-D-mannose [endoplasmic reticulum]

2534. MAR07273
   G00006 [cytosol] → G00006 [endoplasmic reticulum]

2535. MAR07766
   SAM [cytosol] → SAM [endoplasmic reticulum] Closed in the default model.

2536. MAR07768
   SAH [cytosol] → SAH [endoplasmic reticulum] Closed in the default model.

2537. MAR07772
   NAD+ [endoplasmic reticulum] → NAD+ [cytosol] Closed in the default model.

2538. MAR07776
   NADH [cytosol] → NADH [endoplasmic reticulum] Closed in the default model.

2539. MAR07778
   NADP+ [endoplasmic reticulum] → NADP+ [cytosol] Closed in the default model.

2540. MAR07780
   NADPH [cytosol] → NADPH [endoplasmic reticulum] Closed in the default model.

2541. MAR07789
   FADH2 [cytosol] → FADH2 [endoplasmic reticulum]

2542. MAR07791
   FAD [endoplasmic reticulum] → FAD [cytosol]

2543. MAR07929
   11-deoxycortisol [cytosol] ⇌ 11-deoxycortisol [endoplasmic reticulum]

2544. MAR07933
   11-deoxycorticosterone [cytosol] → 11-deoxycorticosterone [endoplasmic reticulum] Closed in the default model.

2545. MAR07947
   pregnenolone sulfate [cytosol] → pregnenolone sulfate [endoplasmic reticulum] Closed in the default model.

2546. MAR07953
   dehydroepiandrosterone [cytosol] → dehydroepiandrosterone [endoplasmic reticulum] Closed in the default model.

2547. MAR07956
   testosterone [cytosol] ⇌ testosterone [endoplasmic reticulum]

2548. MAR07960
   6beta-hydroxytestosterone [cytosol] → 6beta-hydroxytestosterone [endoplasmic reticulum] Closed in the default model.

2549. MAR07963
   estrone-glucuronide [cytosol] → estrone-glucuronide [endoplasmic reticulum] Closed in the default model.

2550. MAR07966
   androsterone-glucuronide [cytosol] ⇌ androsterone-glucuronide [endoplasmic reticulum]

2551. MAR07969
   estradiol-17beta [cytosol] → estradiol-17beta [endoplasmic reticulum] Closed in the default model.

2552. MAR07981
   etiocholan-3alpha-ol-17-one 3-glucuronide [cytosol] ⇌ etiocholan-3alpha-ol-17-one 3-glucuronide [endoplasmic reticulum]

2553. MAR07983
   estriol [cytosol] ⇌ estriol [endoplasmic reticulum]

2554. MAR07985
   16-glucuronide-estriol [cytosol] ⇌ 16-glucuronide-estriol [endoplasmic reticulum]

2555. MAR07988
   5-alpha-dihydrotestosterone [cytosol] → 5-alpha-dihydrotestosterone [endoplasmic reticulum] Closed in the default model.

2556. MAR07989
   5alpha-dihydrotestosterone-glucuronide [cytosol] ⇌ 5alpha-dihydrotestosterone-glucuronide [endoplasmic reticulum]

2557. MAR08030
   N6,N6,N6-trimethyl-L-lysine [endoplasmic reticulum] → N6,N6,N6-trimethyl-L-lysine [cytosol]

2558. Transport of N6, N6, N6-Trimethyl-L-Lysine, Diffusion
   N6,N6,N6-trimethyl-L-lysine [cytosol] ⇌ N6,N6,N6-trimethyl-L-lysine [extracellular]

2559. MAR08058
   ebastine [cytosol] → ebastine [endoplasmic reticulum] Closed in the default model.

2560. MAR08060
   hydroxylated-ebastine [cytosol] → hydroxylated-ebastine [endoplasmic reticulum] Closed in the default model.

2561. MAR08234
   sphingosine-1-phosphate [cytosol] ⇌ sphingosine-1-phosphate [endoplasmic reticulum]

2562. MAR08236
   sphingosine [cytosol] ⇌ sphingosine [endoplasmic reticulum]

2563. MAR08239
   sphinganine-1-phosphate [cytosol] ⇌ sphinganine-1-phosphate [endoplasmic reticulum]

2564. MAR08347
   L-gulono-1,4-lactone [cytosol] → L-gulono-1,4-lactone [endoplasmic reticulum] Closed in the default model.

2565. MAR08350
   D-glucurono-6,3-lactone [cytosol] → D-glucurono-6,3-lactone [endoplasmic reticulum] Closed in the default model.

2566. MAR08351
   L-gulonate [endoplasmic reticulum] → L-gulonate [cytosol]

2567. MAR08358
   acetaldehyde [cytosol] ⇌ acetaldehyde [endoplasmic reticulum]

2568. MAR08382
   glucosaminyl-acylphosphatidylinositol [cytosol] → glucosaminyl-acylphosphatidylinositol [endoplasmic reticulum]

2569. MAR08594
   androsterone [cytosol] ⇌ androsterone [endoplasmic reticulum]

2570. MAR08715
   retinoyl-glucuronide [endoplasmic reticulum] → retinoyl-glucuronide [cytosol]

2571. MAR08714
   retinoyl-glucuronide [cytosol] → retinoyl-glucuronide [extracellular]

2572. MAR08716
   13-cis-retinoate [cytosol] → 13-cis-retinoate [endoplasmic reticulum]

2573. MAR08719
   13-cis-retinoyl-glucuronide [endoplasmic reticulum] → 13-cis-retinoyl-glucuronide [cytosol] Closed in the default model.

2574. MAR08718
   13-cis-retinoyl-glucuronide [cytosol] → 13-cis-retinoyl-glucuronide [extracellular]

2575. MAR08851
   testosterone glucuronide [cytosol] ⇌ testosterone glucuronide [endoplasmic reticulum]

2576. MAR08855
   thromboxane A2 [cytosol] → thromboxane A2 [endoplasmic reticulum] Closed in the default model.

2577. MAR08906
   4-hydroxy-17beta-estradiol [cytosol] → 4-hydroxy-17beta-estradiol [endoplasmic reticulum] Closed in the default model.

2578. MAR08919
   mannose [endoplasmic reticulum] → mannose [cytosol]

2579. MAR09625
   1,2-diacylglycerol-LD-PE pool [endoplasmic reticulum] → 1,2-diacylglycerol-LD-PE pool [cytosol]

2580. MAR09626
   sulfate [endoplasmic reticulum] → sulfate [cytosol] Closed in the default model.

2581. MAR09627
   LacCer pool [endoplasmic reticulum] ⇌ LacCer pool [cytosol]

2582. MAR09640
   LacCer pool [cytosol] ⇌ LacCer pool [extracellular]

2583. MAR08202
   LacCer pool [cytosol] ⇌ LacCer pool [lysosome]

2584. MAR08145
   LacCer pool [cytosol] ⇌ LacCer pool [Golgi apparatus]

2585. MAR09628
   GSSG [endoplasmic reticulum] ⇌ GSSG [cytosol]

2586. Oxidized Glutathione Irreversible Active Transport (Rbc)
   ATP [cytosol] + GSSG [cytosol] + H2O [cytosol] → ADP [cytosol] + GSSG [extracellular] + H+ [cytosol] + Pi [cytosol]
   Evidence: PMID 21749716

2587. MAR09629
   gpi_sig [endoplasmic reticulum] ⇌ gpi_sig [cytosol]

2588. MAR09635
   gpi_sig [cytosol] ⇌ gpi_sig [extracellular]

2589. MAR09630
   m3gacpail_prot heparan sulfate [endoplasmic reticulum] ⇌ m3gacpail_prot heparan sulfate [cytosol]

2590. MAR09658
   m3gacpail_prot heparan sulfate [cytosol] ⇌ m3gacpail_prot heparan sulfate [extracellular]

2591. MAR09631
   mem2emgacpail_prot heparan sulfate [endoplasmic reticulum] ⇌ mem2emgacpail_prot heparan sulfate [cytosol]

2592. MAR09663
   mem2emgacpail_prot heparan sulfate [cytosol] ⇌ mem2emgacpail_prot heparan sulfate [extracellular]

2593. MAR09632
   dem2emgacpail_prot heparan sulfate [endoplasmic reticulum] ⇌ dem2emgacpail_prot heparan sulfate [cytosol]

2594. MAR09654
   dem2emgacpail_prot heparan sulfate [cytosol] ⇌ dem2emgacpail_prot heparan sulfate [extracellular]

2595. MAR09633
   dgpi_prot heparan sulfate [endoplasmic reticulum] ⇌ dgpi_prot heparan sulfate [cytosol]

2596. MAR09653
   dgpi_prot heparan sulfate [cytosol] ⇌ dgpi_prot heparan sulfate [extracellular]

2597. MAR09634
   ethanolamine-phosphate [endoplasmic reticulum] ⇌ ethanolamine-phosphate [cytosol]

2598. Transport of Ethanolamine Phosphate
   ethanolamine-phosphate [extracellular] ⇌ ethanolamine-phosphate [cytosol]

2599. MAR09716
   deoxycholoyl-CoA [endoplasmic reticulum] ⇌ deoxycholoyl-CoA [cytosol]

2600. MAR09724
   phosphatidate-LD-PC pool [endoplasmic reticulum] → phosphatidate-LD-PC pool [cytosol] Closed in the default model.

2601. MAR09732
   glycophosphatidylinositol-(GPI)-anchored-protein-precursor [endoplasmic reticulum] ⇌ glycophosphatidylinositol-(GPI)-anchored-protein-precursor [cytosol]

2602. MAR09731
   glycophosphatidylinositol-(GPI)-anchored-protein-precursor [cytosol] ⇌ glycophosphatidylinositol-(GPI)-anchored-protein-precursor [extracellular]

2603. 10-Formyltetrahydrofolate Mitochondrial Transport via Diffusion
   10-formyl-THF [cytosol] → 10-formyl-THF [mitochondria]
   Evidence: PMID 11375437 Closed in the default model.

2604. 5-Hydroxy-L-Tryptophan Secretion via Secretory Vesicle (ATP Driven), EC 1.13.11.52
   5-hydroxy-L-tryptophan [cytosol] + ATP [cytosol] + H2O [cytosol] → 5-hydroxy-L-tryptophan [extracellular] + ADP [cytosol] + H+ [cytosol] + Pi [cytosol]
   Genes: SLC18A1 or SLC18A2
   Evidence: PMID 12827358, 15383652 Closed in the default model.

2605. Cholesterol Precursor Intracellular Transport
   provitamin D3 [endoplasmic reticulum] → provitamin D3 [cytosol] Closed in the default model.

2606. Transport of Cholesta-5, 7-Dien-3Beta-Ol, Active Transport, EC 3.1.1.4
   ATP [cytosol] + H2O [cytosol] + provitamin D3 [cytosol] → ADP [cytosol] + H+ [cytosol] + Pi [cytosol] + provitamin D3 [extracellular] Closed in the default model.

2607. Transport of Cholesta-5, 7-Dien-3Beta-Ol, Diffusion, EC 3.1.1.4
   provitamin D3 [cytosol] ⇌ provitamin D3 [extracellular]

2608. Acetyl Coenzyme A Transport
   acetyl-CoA [cytosol] ⇌ acetyl-CoA [endoplasmic reticulum]
   Genes: SLC33A1

2609. Fatty Acid Intracellular Transport
   (7Z,10Z,13Z,16Z)-docosatetraenoyl-CoA [cytosol] ⇌ (7Z,10Z,13Z,16Z)-docosatetraenoyl-CoA [peroxisome]

2610. Adrenaline Secretion via Secretory Vesicle (ATP Driven)
   adrenaline [cytosol] + ATP [cytosol] + H2O [cytosol] → ADP [cytosol] + adrenaline [extracellular] + H+ [cytosol] + Pi [cytosol]
   Genes: SLC18A1 or SLC18A2
   Evidence: PMID 12827358, 15383652 Closed in the default model.

2611. V-Type ATPase, H+ Transporting, Lysosomal, EC 3.6.3.14
   ATP [cytosol] + H2O [cytosol] → ADP [cytosol] + H+ [lysosome] + Pi [cytosol]
   Genes: ((ATP6V0A4 and ATP6V0E1 and ATP6V0B and ATP6V0D2 and ATP6V0C) or (ATP6V0E1 and ATP6V0B and ATP6V0D2 and ATP6V0A2 and ATP6V0C) or (ATP6V0A4 and ATP6V0E1 and ATP6V0B and ATP6V0D1 and ATP6V0C) or (ATP6V0A1 and ATP6V0E1 and ATP6V0B and ATP6V0D2 and ATP6V0C) or (ATP6V0A1 and ATP6V0E1 and ATP6V0B and ATP6V0D1 and ATP6V0C) or (TCIRG1 and ATP6V0E1 and ATP6V0B and ATP6V0D1 and ATP6V0C) or (ATP6V0E1 and ATP6V0B and ATP6V0D1 and ATP6V0A2 and ATP6V0C) or (TCIRG1 and ATP6V0E1 and ATP6V0B and ATP6V0D2 and ATP6V0C)) and ((ATP6V1H and ATP6V1D and ATP6V1A and ATP6V1F and ATP6V1G1 and ATP6V1B2 and ATP6V1C1 and ATP6V1E2) or (ATP6V1H and ATP6V1D and ATP6V1A and ATP6V1B1 and ATP6V1F and ATP6V1G1 and ATP6V1C1 and ATP6V1E2) or (ATP6V1H and ATP6V1D and ATP6V1A and ATP6V1F and ATP6V1G1 and ATP6V1C2 and ATP6V1B2 and ATP6V1E2) or (ATP6V1H and ATP6V1D and ATP6V1A and ATP6V1F and ATP6V1E1 and ATP6V1G1 and ATP6V1B2 and ATP6V1C1) or (ATP6V1H and ATP6V1D and ATP6V1A and ATP6V1B1 and ATP6V1F and ATP6V1E1 and ATP6V1G1 and ATP6V1C1) or (ATP6V1H and ATP6V1D and ATP6V1A and ATP6V1F and ATP6V1B2 and ATP6V1C1 and ATP6V1G2 and ATP6V1E2) or (ATP6V1H and ATP6V1D and ATP6V1A and ATP6V1F and ATP6V1C2 and ATP6V1B2 and ATP6V1G2 and ATP6V1E2) or (ATP6V1H and ATP6V1D and ATP6V1A and ATP6V1F and ATP6V1E1 and ATP6V1B2 and ATP6V1C1 and ATP6V1G2) or (ATP6V1H and ATP6V1D and ATP6V1A and ATP6V1B1 and ATP6V1F and ATP6V1E1 and ATP6V1G3 and ATP6V1C1) or (ATP6V1H and ATP6V1D and ATP6V1A and ATP6V1F and ATP6V1C2 and ATP6V1B2 and ATP6V1G3 and ATP6V1E2) or (ATP6V1H and ATP6V1D and ATP6V1A and ATP6V1B1 and ATP6V1F and ATP6V1E1 and ATP6V1C2 and ATP6V1G2) or (ATP6V1H and ATP6V1D and ATP6V1A and ATP6V1B1 and ATP6V1F and ATP6V1C2 and ATP6V1G2 and ATP6V1E2) or (ATP6V1H and ATP6V1D and ATP6V1A and ATP6V1B1 and ATP6V1F and ATP6V1E1 and ATP6V1C1 and ATP6V1G2) or (ATP6V1H and ATP6V1D and ATP6V1A and ATP6V1F and ATP6V1B2 and ATP6V1G3 and ATP6V1C1 and ATP6V1E2) or (ATP6V1H and ATP6V1D and ATP6V1A and ATP6V1F and ATP6V1E1 and ATP6V1B2 and ATP6V1G3 and ATP6V1C1) or (ATP6V1H and ATP6V1D and ATP6V1A and ATP6V1B1 and ATP6V1F and ATP6V1C1 and ATP6V1G2 and ATP6V1E2) or (ATP6V1H and ATP6V1D and ATP6V1A and ATP6V1B1 and ATP6V1F and ATP6V1G3 and ATP6V1C1 and ATP6V1E2) or (ATP6V1H and ATP6V1D and ATP6V1A and ATP6V1F and ATP6V1E1 and ATP6V1C2 and ATP6V1B2 and ATP6V1G3) or (ATP6V1H and ATP6V1D and ATP6V1A and ATP6V1F and ATP6V1E1 and ATP6V1C2 and ATP6V1B2 and ATP6V1G2) or (ATP6V1H and ATP6V1D and ATP6V1A and ATP6V1B1 and ATP6V1F and ATP6V1E1 and ATP6V1C2 and ATP6V1G3) or (ATP6V1H and ATP6V1D and ATP6V1A and ATP6V1B1 and ATP6V1F and ATP6V1C2 and ATP6V1G3 and ATP6V1E2) or (ATP6V1H and ATP6V1D and ATP6V1A and ATP6V1B1 and ATP6V1F and ATP6V1G1 and ATP6V1C2 and ATP6V1E2) or (ATP6V1H and ATP6V1D and ATP6V1A and ATP6V1B1 and ATP6V1F and ATP6V1E1 and ATP6V1G1 and ATP6V1C2) or (ATP6V1H and ATP6V1D and ATP6V1A and ATP6V1F and ATP6V1E1 and ATP6V1G1 and ATP6V1C2 and ATP6V1B2))
   Evidence: PMID 10224039, 12628346

2612. Benzoate Transport (Diffusion), EC 3.5.1.6
   benzoate [extracellular] ⇌ benzoate [cytosol]

2613. Benzene Transporter, Endoplasmic Reticulum
   benzoate [cytosol] ⇌ benzoate [endoplasmic reticulum]

2614. Intracellular Transport of Benzoate
   benzoate [cytosol] ⇌ benzoate [mitochondria]

2615. Intracellular Transport, EC 1.1.1.197
   CDP-diacylglycerol-LD-PI pool [cytosol] → CDP-diacylglycerol-LD-PI pool [mitochondria] Closed in the default model.

2616. Fatty Acid Intracellular Transport
   (7Z,10Z,13Z,16Z,19Z)-docosapentaenoyl-CoA [cytosol] → (7Z,10Z,13Z,16Z,19Z)-docosapentaenoyl-CoA [peroxisome] Closed in the default model.

2617. Crmp Hs Transport, EC 2.7.7.15
   ceramide-1P pool [cytosol] → ceramide-1P pool [extracellular]
   Evidence: PMID 15585321 Closed in the default model.

2618. Carnitine Transport Peroxisome to Mitochondria
   4,8-dimethylnonanoylcarnitine [peroxisome] ⇌ 4,8-dimethylnonanoylcarnitine [mitochondria]
   Evidence: PMID 12814641, 15464416

2619. Bile Acid Intracellular Transport, EC 1.14.19.1
   glycochenodeoxycholate [peroxisome] ⇌ glycochenodeoxycholate [cytosol]

2620. MAR01859
   glycochenodeoxycholate [cytosol] + lepidimoide [cytosol] ⇌ glycochenodeoxycholate [extracellular] + lepidimoide [extracellular]

2621. Bile Acid Intracellular Transport, EC 1.14.19.1
   glycochenodeoxycholate [extracellular] ⇌ glycochenodeoxycholate [cytosol]

2622. MAR01852
   glycocholate [cytosol] + lepidimoide [cytosol] ⇌ glycocholate [extracellular] + lepidimoide [extracellular]
   Genes: SLC10A1
   Evidence: PMID 15975683

2623. MAR08879
   glycocholate [extracellular] + HCO3- [cytosol] → glycocholate [cytosol] + HCO3- [extracellular]
   Genes: SLCO1A2 or SLCO1B3 or SLCO1B1 Closed in the default model.

2624. Bile Acid Intracellular Transport, EC 2.4.1.88
   glycocholate [extracellular] → glycocholate [cytosol] Closed in the default model.

2625. Dihydrofolate Reversible Mitochondrial Transport, EC 2.8.2.2
   dihydrofolate [cytosol] → dihydrofolate [mitochondria]
   Evidence: PMID 11375437 Closed in the default model.

2626. Lipid, Flip-Flop Intracellular Transport, EC 6.3.2.17
   farnesyl-PP [peroxisome] → farnesyl-PP [cytosol]
   Evidence: PMID 12840657 Closed in the default model.

2627. Transport of Farnesyl Diphosphate into the Endoplasmic Reticulum
   farnesyl-PP [cytosol] ⇌ farnesyl-PP [endoplasmic reticulum]

2628. Lipid, Flip-Flop Intracellular Transport, EC 6.3.2.17
   farnesyl-PP [peroxisome] ⇌ farnesyl-PP [endoplasmic reticulum]
   Evidence: PMID 12121718, 12840657, 14713247

2629. Blood Group Intracellular Transport
   Ley Glycolipid [extracellular] → Ley Glycolipid [cytosol] Closed in the default model.

2630. Blood Group Intracellular Transport
   Ley Glycolipid [Golgi apparatus] → Ley Glycolipid [cytosol] Closed in the default model.

2631. Blood Group Intracellular Transport
   Leb Glycolipid [extracellular] → Leb Glycolipid [cytosol] Closed in the default model.

2632. Blood Group Intracellular Transport, EC 3.2.1.51
   Leb Glycolipid [Golgi apparatus] → Leb Glycolipid [cytosol] Closed in the default model.

2633. Transport of Galactosyl Glucosyl Ceramide, EC 3.2.1.23
   Galactosyl Glucosyl Ceramide [cytosol] ⇌ Galactosyl Glucosyl Ceramide [Golgi apparatus]

2634. Transport of Galactosyl Glucosyl Ceramide, EC 3.2.1.23
   Galactosyl Glucosyl Ceramide [cytosol] ⇌ Galactosyl Glucosyl Ceramide [lysosome]

2635. Bile Acid Intracellular Transport
   glycocholate [peroxisome] → glycocholate [cytosol] Closed in the default model.

2636. Transport of Guanosine-5'-Diphosphate, EC 2.1.2.10
   GDP [cytosol] ⇌ GDP [Golgi apparatus]

2637. Secretion of L-Glycerate, EC 1.2.3.5
   (S)-Glycerate [cytosol] → (S)-Glycerate [extracellular]
   Evidence: PMID 9604805

2638. Transport of Trans-Hexadec-2-Enoyl Coenzyme A
   (2E)-hexadecenoyl-CoA [cytosol] → (2E)-hexadecenoyl-CoA [peroxisome] Closed in the default model.

2639. H+/K+ Gastric/Non-Gastric P-ATPase And ABC ATPase, EC 3.6.3.10
   ATP [cytosol] + H2O [cytosol] + K+ [extracellular] → ADP [cytosol] + H+ [extracellular] + K+ [cytosol] + Pi [cytosol]
   Genes: ATP4A and ATP4B
   Evidence: PMID 2160952, 7900835 Closed in the default model.

2640. Hydroxymethylglutaryl Coenzyme A Reversible Peroxisomal Transport
   HMG-CoA [cytosol] → HMG-CoA [peroxisome]
   Evidence: PMID 14713247 Closed in the default model.

2641. H Transporter, Endoplasmic Reticulum
   H+ [cytosol] → H+ [endoplasmic reticulum] Closed in the default model.

2642. H Transporter, Peroxisome
   H+ [cytosol] → H+ [peroxisome] Closed in the default model.

2643. Lactose Transport from Golgi to Extracellular (Via Vesicle), EC 1.14.13.9
   lactose [Golgi apparatus] → lactose [extracellular]

2644. Transport of Lipoate  via Sodium Symport
   ATP [cytosol] + H2O [cytosol] + lipoic acid [extracellular] + Na+ [extracellular] → ADP [cytosol] + H+ [cytosol] + lipoic acid [cytosol] + Na+ [cytosol] + Pi [cytosol]
   Genes: SLC5A6
   Evidence: PMID 10329687, 10334869, 12646417, 15561972, 9516450

2645. Lysophosphatidylcholine Transport
   2-lysolecithin pool [extracellular] → 2-lysolecithin pool [cytosol]
   Evidence: PMID 9430701 Closed in the default model.

2646. Monoacylglycerol 2 Transport, EC 1.2.1.5
   1-acylglycerol-3P pool [extracellular] → 1-acylglycerol-3P pool [cytosol]
   Evidence: PMID 10344773 Closed in the default model.

2647. Sodium Transport (Uniport)
   Na+ [extracellular] → Na+ [cytosol]
   Genes: SLC5A1 or SLC5A5 or SLC5A3
   Evidence: PMID 10893432, 11024018, 11034615, 12679487, 12748858, 1372904, 15546855, 2490366, 7537337, 7789985, 8063771, 8559252, 8806637, 9341168 Closed in the default model.

2648. Sodium/Ammonium Proton Antiporter
   Na+ [cytosol] + NH4+ [extracellular] → Na+ [extracellular] + NH4+ [cytosol]
   Genes: SLC9A3 or SLC9A1 or SLC9A2
   Evidence: PMID 10444453, 12845533, 2536298, 2581505, 7631746, 8199403, 8595899 Closed in the default model.

2649. Transport of Ammonium ion via Proton Antiport, EC 2.7.4.6
   H+ [extracellular] + NH4+ [cytosol] → H+ [cytosol] + NH4+ [extracellular]
   Genes: RHAG or RHBG
   Evidence: PMID 10444453, 11024028, 12920597, 1417776, 14966114, 15284342, 8595899 Closed in the default model.

2650. Fatty Acid Intracellular Transport
   octanoyl-CoA [cytosol] ⇌ octanoyl-CoA [peroxisome]

2651. Oxalate Transport Out of Peroxisome, EC 4.1.1.23
   oxalate [peroxisome] → oxalate [cytosol]
   Evidence: PMID 15240345 Closed in the default model.

2652. Phosphatidate Transport, Nuclear
   phosphatidate-LD-TAG pool [cytosol] ⇌ phosphatidate-LD-TAG pool [nucleus]

2653. Phosphatidylcholine Flippase, EC 3.6.3.1
   ATP [cytosol] + H2O [cytosol] + PC-LD pool [mitochondria] → ADP [cytosol] + H+ [cytosol] + PC-LD pool [cytosol] + Pi [cytosol]
   Genes: ATP10A
   Evidence: PMID 10856717, 11353404

2654. MAR00476
   ATP [cytosol] + H2O [cytosol] + PC-LD pool [cytosol] → ADP [cytosol] + H+ [cytosol] + PC-LD pool [extracellular] + Pi [cytosol]
   Genes: ABCB4 or ABCA1
   Evidence: PMID 16858612 Closed in the default model.

2655. MAR00734
   PC-LD pool [cytosol] ⇌ PC-LD pool [Golgi apparatus]

2656. Transport of Phosphatidylcholine
   PC-LD pool [cytosol] → PC-LD pool [extracellular]

2657. Phosphatidylcholine Scramblase
   PC-LD pool [cytosol] ⇌ PC-LD pool [nucleus]

2658. Fatty Acid Transport via Diffusion, EC 1.14.99.1
   Phytanate [extracellular] ⇌ Phytanate [cytosol]

2659. Phosphate Transport, Endoplasmic Reticulum
   Pi [endoplasmic reticulum] ⇌ Pi [cytosol]
   Genes: SLC37A4
   Evidence: PMID 11879177

2660. Phosphate Transporter, Peroxisome, EC 2.4.1.198
   Pi [cytosol] ⇌ Pi [peroxisome]

2661. Transport of Pristanal, Peroxisomal
   2(S)-pristanal [peroxisome] ⇌ 2(S)-pristanal [cytosol]

2662. Transport of Pristanic Acid, Peroxisomal, EC 1.13.11.27
   pristanic acid [peroxisome] → pristanic acid [cytosol] Closed in the default model.

2663. Transport (ATP-Dependent) into Extracellular Space
   ATP [cytosol] + H2O [cytosol] + pristanic acid [cytosol] → ADP [cytosol] + H+ [cytosol] + Pi [cytosol] + pristanic acid [extracellular]
   Evidence: PMID 9831619, 5555776, 23104810

2664. Fatty Acid Retinol Efflux
   retinyl-ester [cytosol] → retinyl-ester [extracellular]
   Evidence: PMID 1503811

2665. Fatty Acid Retinol Efflux (9-Cis)
   Fatty Acid 9-Cis-Retinol [cytosol] → Fatty Acid 9-Cis-Retinol [extracellular]
   Evidence: PMID 1503811 Closed in the default model.

2666. Ser/Thr Transport (from Golgi to Lysosome)
   Protein-Linked Serine Or Threonine Residue (O-Glycosylation Site) [Golgi apparatus] ⇌ Protein-Linked Serine Or Threonine Residue (O-Glycosylation Site) [lysosome]
   Evidence: PMID 10811962, 11161786

2667. Bile Acid Intracellular Transport, EC 3.2.1.26
   taurocholate [peroxisome] → taurocholate [cytosol] Closed in the default model.

2668. Thiamine Monophosphate Transport in via Anion Antiport
   H2O [cytosol] + thiamin-P [extracellular] → H2O [extracellular] + thiamin-P [cytosol]
   Genes: SLC19A1
   Evidence: PMID 10542220, 14770311 Closed in the default model.

2669. Thiamine Diphosphate Transport in via Anion Antiport, Mitochondria
   2 H2O [mitochondria] + thiamin-PP [cytosol] → 2 H2O [cytosol] + thiamin-PP [mitochondria]
   Evidence: PMID 12014993 Closed in the default model.

2670. Thiamine Triphosphate Transport in via Anion Antiport
   3 H2O [extracellular] + thiamin-PPP [cytosol] → 3 H2O [cytosol] + thiamin-PPP [extracellular]
   Genes: SLC19A1
   Evidence: PMID 10542220, 14770311 Closed in the default model.

2671. Fatty Acid Intracellular Transport
   (5Z,8Z,11Z,14Z,17Z)-eicosapentaenoyl-CoA [cytosol] ⇌ (5Z,8Z,11Z,14Z,17Z)-eicosapentaenoyl-CoA [peroxisome]

2672. 27 Hydroxy Cholesterol Transport
   26-hydroxycholesterol [endoplasmic reticulum] ⇌ 26-hydroxycholesterol [mitochondria]

2673. Transport of 26-Hydroxycholesterol, Intracellular
   26-hydroxycholesterol [mitochondria] → 26-hydroxycholesterol [cytosol] Closed in the default model.

2674. Transport of 26-Hydroxycholesterol, Extracellular Space, within Lipoproteins
   26-hydroxycholesterol [cytosol] → 26-hydroxycholesterol [extracellular]
   Evidence: PMID 10998465

2675. 24 Trihydroxy Cholesterol Transport, EC 6.2.1.7
   cholest-5-ene-3beta,7alpha,24(S)-triol [endoplasmic reticulum] → cholest-5-ene-3beta,7alpha,24(S)-triol [cytosol] Closed in the default model.

2676. 24 Trihydroxy Cholesterol Transport, EC 6.2.1.7
   cholest-5-ene-3beta,7alpha,24(S)-triol [cytosol] ⇌ cholest-5-ene-3beta,7alpha,24(S)-triol [extracellular]

2677. 25 Trihydroxy Cholesterol Transport, EC 6.2.1.7
   cholest-5-ene-3beta,7alpha,25-triol [endoplasmic reticulum] → cholest-5-ene-3beta,7alpha,25-triol [cytosol] Closed in the default model.

2678. 25 Trihydroxy Cholesterol Transport, EC 6.2.1.7
   cholest-5-ene-3beta,7alpha,25-triol [cytosol] → cholest-5-ene-3beta,7alpha,25-triol [extracellular] Closed in the default model.

2679. 27 Trihydroxy Cholesterol Transport
   cholest-5-ene-3beta,7alpha,27-triol [endoplasmic reticulum] → cholest-5-ene-3beta,7alpha,27-triol [cytosol] Closed in the default model.

2680. 27 Trihydroxy Cholesterol Transport
   cholest-5-ene-3beta,7alpha,27-triol [cytosol] → cholest-5-ene-3beta,7alpha,27-triol [extracellular] Closed in the default model.

2681. Transport Reaction
   arachidonate [lysosome] → arachidonate [endoplasmic reticulum]
   Evidence: PMID 11023036, 12739169, 12856180, 12883891, 1554704, 18021224, 4553030, 793184, 8725559, 8781017

2682. Transport Reaction
   palmitate [lysosome] → palmitate [endoplasmic reticulum]
   Evidence: PMID 11023036, 12739169, 12856180, 12883891, 1554704, 18021224, 4553030, 793184, 8725559, 8781017 Closed in the default model.

2683. Solute Carrier Family 27 (Fatty Acid Transporter), Member 5 Tcdb:4.C.1.1.5 Tcdb:4.C.1.1.8
   stearidonic acid [lysosome] → stearidonic acid [endoplasmic reticulum]
   Genes: SLC27A5
   Evidence: PMID 11023036, 12739169, 12856180, 12883891, 1554704, 18021224, 4553030, 793184, 8725559, 8781017

2684. Vesicular Transport
   linoleate [lysosome] → linoleate [endoplasmic reticulum]
   Evidence: PMID 11023036, 12739169, 12856180, 12883891, 1554704, 18021224, 4553030, 793184, 8725559, 8781017

2685. Postulated Transport Reaction
   choloyl-CoA [endoplasmic reticulum] ⇌ choloyl-CoA [cytosol]
   Evidence: PMID 10884298, 6469982

2686. MAR01656
   choloyl-CoA [cytosol] ⇌ choloyl-CoA [peroxisome]
   Evidence: PMID 10884298, 6469982

2687. MAR07758
   choloyl-CoA [cytosol] + H+ [inner mitochondria] → choloyl-CoA [mitochondria] + H+ [mitochondria]
   Genes: DBI

2688. Postulated Transport Reaction
   25(R)DHCA-CoA [endoplasmic reticulum] + ATP [endoplasmic reticulum] + H2O [endoplasmic reticulum] → 25(R)DHCA-CoA [peroxisome] + ADP [endoplasmic reticulum] + H+ [endoplasmic reticulum] + Pi [endoplasmic reticulum]
   Evidence: PMID 12543708, 17034878

2689. Vesicular Transport
   ATP [peroxisome] + H2O [peroxisome] + taurocholate [peroxisome] → ADP [peroxisome] + H+ [peroxisome] + Pi [peroxisome] + taurocholate [extracellular]
   Evidence: PMID 12663868, 14716480, 15209530, 15297262, 1599411, 17416343, 9068608 Closed in the default model.

2690. Vesicular Transport
   ATP [peroxisome] + H2O [peroxisome] + taurochenodeoxycholate [peroxisome] → ADP [peroxisome] + H+ [peroxisome] + Pi [peroxisome] + taurochenodeoxycholate [extracellular]
   Evidence: PMID 15297262, 17416343 Closed in the default model.

2691. Vesicular Transport, EC 3.1.1.13
   gamma-linolenate [lysosome] → gamma-linolenate [endoplasmic reticulum]
   Evidence: PMID 11023036, 12739169, 12856180, 12883891, 1554704, 18021224, 4553030, 793184, 8725559, 8781017 Closed in the default model.

2692. Vesicular Transport, EC 3.1.1.13
   oleate [lysosome] → oleate [endoplasmic reticulum]
   Evidence: PMID 11023036, 12739169, 12856180, 12883891, 1554704, 18021224, 4553030, 793184, 8725559, 8781017 Closed in the default model.

2693. Vesicular Transport, EC 3.1.1.13
   palmitolate [lysosome] → palmitolate [endoplasmic reticulum]
   Evidence: PMID 11023036, 12739169, 12856180, 12883891, 1554704, 18021224, 4553030, 793184, 8725559, 8781017

2694. Vesicular Transport
   linolenate [lysosome] → linolenate [endoplasmic reticulum]
   Evidence: PMID 11023036, 12739169, 12856180, 12883891, 1554704, 18021224, 4553030, 793184, 8725559, 8781017

2695. Vesicular Transport
   dihomo-gamma-linolenate [lysosome] → dihomo-gamma-linolenate [endoplasmic reticulum]
   Evidence: PMID 11023036, 12739169, 12856180, 12883891, 1554704, 18021224, 4553030, 793184, 8725559, 8781017

2696. Free Diffusion, EC 4.2.1.1
   formaldehyde [extracellular] ⇌ formaldehyde [cytosol]
   Evidence: PMID 10938543, 11493685, 12713833, 12747791, 14640555, 17259996, 17504134, 17826101, 7011879, 7672338

2697. MAR08532
   formaldehyde [cytosol] → formaldehyde [mitochondria] Closed in the default model.

2698. MAR03867
   formaldehyde [cytosol] → formaldehyde [peroxisome] Closed in the default model.

2699. MAR08531
   formaldehyde [cytosol] → formaldehyde [lysosome] Closed in the default model.

2700. Facilitated Diffusion, EC 4.2.1.1
   Pi [cytosol] → Pi [extracellular]
   Evidence: PMID 10938543, 11493685, 12713833, 12747791, 14640555, 17259996, 17504134, 17826101, 7011879, 7672338 Closed in the default model.

2701. Postulated Transport Reaction, EC 2.3.1.86
   palmitoleoyl-CoA [cytosol] → palmitoleoyl-CoA [mitochondria] Closed in the default model.

2702. Utilized Transport
   gamma-linolenoyl-CoA [cytosol] ⇌ gamma-linolenoyl-CoA [endoplasmic reticulum]
   Evidence: PMID 10049700, 10574970, 11389679, 11557028, 11564694, 12824232, 12930836, 14574404, 16288981, 911815

2703. Utilized Transport
   dihomo-gamma-linolenoyl-CoA [cytosol] ⇌ dihomo-gamma-linolenoyl-CoA [endoplasmic reticulum]
   Evidence: PMID 10049700, 10574970, 11389679, 11557028, 11564694, 12824232, 12930836, 14574404, 16288981, 911815

2704. Phosphate Transport In/Out via Na+ Symporter
   1.5 Na+ [extracellular] + Pi [extracellular] ⇌ 1.5 Na+ [cytosol] + Pi [cytosol]
   Genes: SLC20A1 or SLC20A2
   Evidence: PMID 12759754

2705. Transport of Acetylcarnitine from Peroxisomes to Cytosol
   O-acetylcarnitine [peroxisome] ⇌ O-acetylcarnitine [cytosol]
   Genes: SLC25A20
   Evidence: PMID 11257506

2706. O-Acetylcarnintine Transport into Mitochondria via Diffusion, EC 3.1.3.2
   O-acetylcarnitine [cytosol] ⇌ O-acetylcarnitine [mitochondria]
   Genes: SLC25A20
   Evidence: PMID 14598172, 977593

2707. Transport of O-Acetylcarnitine
   Na+ [cytosol] + O-acetylcarnitine [cytosol] ⇌ Na+ [extracellular] + O-acetylcarnitine [extracellular]
   Genes: SLC22A5

2708. Transport of Acetyl Carnitine
   O-acetylcarnitine [extracellular] → O-acetylcarnitine [cytosol] Closed in the default model.

2709. Transport of Dimethylnonanoylcarnitine from Peroxisomes to Cytosol
   4,8-dimethylnonanoylcarnitine [peroxisome] ⇌ 4,8-dimethylnonanoylcarnitine [cytosol]
   Genes: SLC25A20

2710. Transport of Docosapentenoylcoa into Peroxisomes.
   (4Z,7Z,10Z,13Z,16Z)-docosapentaenoyl-CoA [cytosol] + ATP [cytosol] + H2O [cytosol] → (4Z,7Z,10Z,13Z,16Z)-docosapentaenoyl-CoA [peroxisome] + ADP [cytosol] + H+ [cytosol] + Pi [cytosol]
   Genes: ABCD1 and ABCD2
   Evidence: PMID 18854420

2711. Transport of 13-Docosenoylcoa into Peroxisomes
   ATP [cytosol] + H2O [cytosol] + 13-Docosenoyl Coenzyme A [cytosol] → ADP [cytosol] + H+ [cytosol] + Pi [cytosol] + 13-Docosenoyl Coenzyme A [peroxisome]
   Genes: ABCD1 and ABCD2
   Evidence: PMID 18854420

2712. Transport of Behenoylcoa into Peroxisomes
   ATP [cytosol] + docosanoyl-CoA [cytosol] + H2O [cytosol] → ADP [cytosol] + docosanoyl-CoA [peroxisome] + H+ [cytosol] + Pi [cytosol]
   Genes: ABCD1 and ABCD2
   Evidence: PMID 18854420

2713. Transport of Nervonylcoa into Peroxisomes
   (15Z)-tetracosenoyl-CoA [cytosol] + ATP [cytosol] + H2O [cytosol] → (15Z)-tetracosenoyl-CoA [peroxisome] + ADP [cytosol] + H+ [cytosol] + Pi [cytosol]
   Genes: ABCD1 and ABCD2
   Evidence: PMID 18854420

2714. Transport of Phytanoylcoa from Cytosol to Peroxisomes.
   ATP [cytosol] + H2O [cytosol] + phytanoyl-CoA [cytosol] → ADP [cytosol] + H+ [cytosol] + phytanoyl-CoA [peroxisome] + Pi [cytosol]
   Genes: ABCD3
   Evidence: PMID 11356164

2715. Transport of Stearidonylcoa into Peroxisomes.
   (6Z,9Z,12Z,15Z)-octadecatetraenoyl-CoA [cytosol] + ATP [cytosol] + H2O [cytosol] → ADP [cytosol] + H+ [cytosol] + Pi [cytosol] + (6Z,9Z,12Z,15Z)-octadecatetraenoyl-CoA [peroxisome]
   Genes: ABCD1

2716. Transport of Alanylalanine by the Apical Pept1 Amino Acid Transporters
   H+ [extracellular] + D-alanyl-D-alanine [extracellular] → H+ [cytosol] + D-alanyl-D-alanine [cytosol]
   Genes: SLC15A1
   Evidence: PMID 7858848, 14965252, 14977407, 10330047 Closed in the default model.

2717. Transport of L-Carnosine by the Apical Pept1 Amino Acid Transporters
   H+ [extracellular] + carnosine [extracellular] → carnosine [cytosol] + H+ [cytosol]
   Genes: SLC15A1
   Evidence: PMID 7858848, 14965252, 14977407, 10330047 Closed in the default model.

2718. Transport of Carnosine
   carnosine [extracellular] ⇌ carnosine [cytosol]

2719. Transport of Glycyl-Glycine by the Apical Pept1 Amino Acid Transporters
   Glycyl-Glycine [extracellular] → Glycyl-Glycine [cytosol]
   Genes: SLC15A1
   Evidence: PMID 7858848, 14965252, 14977407, 10330047

2720. Transport of Glycylphenylalanine by the Apical Pept1 Amino Acid Transporters
   H+ [extracellular] + Glycyl-Phenylalanine [extracellular] → H+ [cytosol] + Glycyl-Phenylalanine [cytosol]
   Genes: SLC15A1
   Evidence: PMID 7858848, 14965252, 14977407, 10330047 Closed in the default model.

2721. Transport of Glycylsarcosine by the Apical Pept1 Amino Acid Transporters
   H+ [extracellular] + Glycylsarcosine [extracellular] → H+ [cytosol] + Glycylsarcosine [cytosol]
   Genes: SLC15A1
   Evidence: PMID 7858848, 14965252, 14977407, 10330047

2722. Transport of L-Histidine by Hpt3 Or Hpt4 Peptide Transporters
   H+ [lysosome] + histidine [lysosome] → H+ [cytosol] + histidine [cytosol]
   Genes: SLC15A3 or SLC15A4
   Evidence: PMID 16289537, 12905028, 17681807

2723. Transport of Leucylglycine by the Apical Pept1 Amino Acid Transporters
   H+ [extracellular] + Leucyl-Glycine [extracellular] → H+ [cytosol] + Leucyl-Glycine [cytosol]
   Genes: SLC15A1
   Evidence: PMID 7858848, 14965252, 14977407, 10330047 Closed in the default model.

2724. Hydrolysis of Leucylglycine
   H2O + Leucyl-Glycine → glycine + leucine  (cytosol) Closed in the default model.

2725. Efflux of Alpha-Tocopherol into the Lyphatics in Chylomicrons
   alpha-tocopherol [cytosol] + ATP [cytosol] + H2O [cytosol] → ADP [cytosol] + alpha-tocopherol [extracellular] + H+ [cytosol] + Pi [cytosol]
   Genes: ABCA1
   Evidence: PMID 15213020, 17320165

2726. Transport of 3Aib_D into Mitochondria
   D-3-amino-isobutanoate [cytosol] → D-3-amino-isobutanoate [mitochondria] Closed in the default model.

2727. Diffusion of S-Adenosyl-L-Homocysteine
   SAH [mitochondria] ⇌ SAH [cytosol]
   Evidence: PMID 8283303

2728. Transport of Q10
   ubiquinone [extracellular] ⇌ ubiquinone [cytosol]

2729. Transport of dATP into Mitochondria
   dATP [cytosol] → dATP [mitochondria]
   Evidence: PMID 16816105, 17403938 Closed in the default model.

2730. Transport of dCTP into Mitochondria
   dCTP [cytosol] → dCTP [mitochondria]
   Evidence: PMID 16816105, 17403938 Closed in the default model.

2731. Transport of dGTP into Mitochondria
   dGTP [cytosol] → dGTP [mitochondria]
   Evidence: PMID 16816105, 17403938 Closed in the default model.

2732. Transport of Dihydroxyacetone Phosphate into Cytosol
   DHAP [mitochondria] → DHAP [cytosol]

2733. MAR04393
   DHAP [cytosol] → DHAP [peroxisome]
   Evidence: PMID 17045662 Closed in the default model.